One subsystem of Rectum.out.p_ctg.gfa.seq.fa.len.circular.fa.179 (ParkinsonLab/ChickenGIT_modeling), a genome-scale metabolic model of an organism or community that the file does not name: 12 reactions and 1 gene.

1. Adenosine ribohydrolase, EC 3.2.2.1
   H2O + Adenosine -> D-Ribose + Adenine  (cytosol)
   Genes: Rectum_out_p_ctg_gfa_seq_fa_len_circular_279747_278287

2. Xanthosine ribohydrolase, EC 3.2.2.1
   H2O + Xanthosine <-> D-Ribose + XAN  (cytosol)
   Genes: Rectum_out_p_ctg_gfa_seq_fa_len_circular_279747_278287

3. N-D-ribosylpurine ribohydrolase, EC 3.2.2.1
   H2O + Nebularine <-> D-Ribose + Purine  (cytosol)
   Genes: Rectum_out_p_ctg_gfa_seq_fa_len_circular_279747_278287

4. N-D-ribosylpurine ribohydrolase, EC 3.2.2.1
   H2O + Nebularine <-> Purine + beta-D-Ribofuranose  (cytosol)
   Genes: Rectum_out_p_ctg_gfa_seq_fa_len_circular_279747_278287

5. Adenosine ribohydrolase, EC 3.2.2.1
   H2O + Adenosine <-> Adenine + beta-D-Ribofuranose  (cytosol)
   Genes: Rectum_out_p_ctg_gfa_seq_fa_len_circular_279747_278287

6. Guanosine ribohydrolase, EC 3.2.2.1
   H2O + Guanosine <-> Guanine + beta-D-Ribofuranose  (cytosol)
   Genes: Rectum_out_p_ctg_gfa_seq_fa_len_circular_279747_278287

7. Inosine ribohydrolase, EC 3.2.2.1
   H2O + Inosine <-> HYXN + beta-D-Ribofuranose  (cytosol)
   Genes: Rectum_out_p_ctg_gfa_seq_fa_len_circular_279747_278287

8. Xanthosine ribohydrolase, EC 3.2.2.1
   H2O + Xanthosine <-> XAN + beta-D-Ribofuranose  (cytosol)
   Genes: Rectum_out_p_ctg_gfa_seq_fa_len_circular_279747_278287

9. N-Ribosylnicotinamide ribohydrolase, EC 3.2.2.1
   H2O + N-Ribosylnicotinamide -> H+ + D-Ribose + Nicotinamide  (cytosol)
   Genes: Rectum_out_p_ctg_gfa_seq_fa_len_circular_279747_278287

10. Guanosine ribohydrolase, EC 3.2.2.1
   H2O + Guanosine -> D-Ribose + Guanine  (cytosol)
   Genes: Rectum_out_p_ctg_gfa_seq_fa_len_circular_279747_278287

11. Inosine ribohydrolase, EC 3.2.2.1
   H2O + Inosine -> D-Ribose + HYXN  (cytosol)
   Genes: Rectum_out_p_ctg_gfa_seq_fa_len_circular_279747_278287

12. N-ribosylnicotinamide ribohydrolase, EC 3.2.2.1
   H2O + N-Ribosylnicotinamide -> H+ + Nicotinamide + beta-D-Ribofuranose  (cytosol)
   Genes: Rectum_out_p_ctg_gfa_seq_fa_len_circular_279747_278287

Subsystem: guanine and guanosine salvage II